AGORA2 Enterococcus faecalis ERV81: Glycerophospholipid metabolism (part 1 of 2)
Organism: Enterococcus faecalis ERV81
175 reactions and 60 genes.

reaction | equation | compartment | EC | gene rule | PMID
14-methyl-hexa-decanoyl-ACP[acyl-carrier-protein] transferase | 14-methyl-hexa-decanoyl-ACP + CoA ⇌ acyl carrier protein + fa12coa,Anteiso-C17:0 CoA Anteisoheptadecanoyl-CoA | cytosol | 2.3.1.180 | HMPREF1341_RS19170 or WP_002382452.1 | -
2-methylbutanoyl-CoA[acyl-carrier-protein] transferase | 2-methylbutanoyl-CoA(4-) + acyl carrier protein ⇌ 2-methylbutanoyl-ACP,2-methylbutyryl-ACP + CoA | cytosol | 2.3.1.180 | WP_002382452.1 or HMPREF1341_RS19170 | -
12-methyl-tetra-decanoyl-ACP[acyl-carrier-protein] transferase | 12-methyl-tetra-decanoyl-ACP + CoA ⇌ acyl carrier protein + fa4coa,Anteiso-C15:0 CoA Anteisopentadecanoyl-CoA | cytosol | 2.3.1.180 | WP_002382452.1 or HMPREF1341_RS19170 | -
2-methylpropionyl-CoA[acyl-carrier-protein] transferase | acyl carrier protein + isobutyryl-CoA(4-) ⇌ 2-methylpropionyl-ACP,isobutyryl-ACP + CoA | cytosol | 2.3.1.180 | HMPREF1341_RS19170 or WP_002382452.1 | -
14-methyl-pentadecanoyl-ACP[acyl-carrier-protein] transferase | 14-methyl-pentadecanoyl-ACP + CoA ⇌ acyl carrier protein + fa6coa,Iso-C16:0 CoA Isohexadecanoyl-CoA | cytosol | 2.3.1.180 | WP_002382452.1 or HMPREF1341_RS19170 | -
15-methyl-hexa-decanoyl-ACP[acyl-carrier-protein] transferase | 15-methyl-hexa-decanoyl-ACP + CoA ⇌ acyl carrier protein + fa11coa, Iso-C17:0 CoA Isoheptadecanoyl-CoA | cytosol | 2.3.1.180 | WP_002382452.1 or HMPREF1341_RS19170 | -
13-methyl-tetra-decanoyl-ACP[acyl-carrier-protein] transferase | 13-methyl-tetra-decanoyl-ACP + CoA ⇌ acyl carrier protein + fa3coa,Iso-C15:0 CoA Isopentadecanoyl-CoA | cytosol | 2.3.1.180 | WP_002382452.1 or HMPREF1341_RS19170 | -
12-methyl-tridecanoyl-ACP[acyl-carrier-protein] transferase | 12-methyl-tridecanoyl-ACP + CoA ⇌ acyl carrier protein + fa1coa,Iso-C14:0 CoA Isotetradecanoyl-CoA | cytosol | 2.3.1.180 | HMPREF1341_RS19170 or WP_002382452.1 | -
3-methylbutanoyl-CoA[acyl-carrier-protein] transferase | acyl carrier protein + Isovaleryl-CoA ⇌ 3-methylbutanoyl-ACP,isovaleryl-ACP + CoA | cytosol | 2.3.1.180 | HMPREF1341_RS19170 or WP_002382452.1 | -
hexadecanoyl-ACP[acyl-carrier-protein] transferase | CoA + Palmitoyl-ACP (n-C16:0ACP) ⇌ acyl carrier protein + Palmitoyl-CoA (n-C16:0CoA) | cytosol | 2.3.1.180 | HMPREF1341_RS19170 or WP_002382452.1 | -
stearyl-ACP[acyl-carrier-protein] transferase | CoA + Octadecanoyl-ACP (n-C18:0ACP) ⇌ acyl carrier protein + Stearoyl-CoA (n-C18:0CoA) | cytosol | 2.3.1.180 | WP_002382452.1 or HMPREF1341_RS19170 | -
tetradecanoyl-ACP[acyl-carrier-protein] transferase | CoA + Myristoyl-ACP (n-C14:0ACP) ⇌ acyl carrier protein + Tetradecanoyl-CoA (n-C14:0CoA) | cytosol | 2.3.1.180 | HMPREF1341_RS19170 or WP_002382452.1 | -
myristoyl-1-acylglycerol-3-phosphate O-acyltransferase | 1-tetradecanoyl-sn-glycerol 3-phosphate + Tetradecanoyl-CoA (n-C14:0CoA) → CoA + 1,2-ditetradecanoyl-sn-glycerol 3-phosphate | cytosol | 2.3.1.51 | HMPREF1341_RS06110 or WP_002367188.1 | -
CDP-diacylglycerol synthetase (n-C14:0) | CTP + H+ + 1,2-ditetradecanoyl-sn-glycerol 3-phosphate → CDP-1,2-ditetradecanoylglycerol + Diphosphate | cytosol | 2.7.7.41 | HMPREF1341_RS09770 or WP_002359680.1 | -
Phosphatidylglycerol synthase (n-C14:0) | CDP-1,2-ditetradecanoylglycerol + Glycerol 3-phosphate → CMP + H+ + Phosphatidylglycerophosphate (ditetradecanoyl, n-C14:0) | cytosol | 2.7.8.5 | HMPREF1341_RS10890 or WP_002365382.1 | -
phosphatidylglycerol phosphate phosphatase (n-C14:0) | H2O + Phosphatidylglycerophosphate (ditetradecanoyl, n-C14:0) → Phosphatidylglycerol (ditetradecanoyl, n-C14:0) + phosphate | cytosol | 3.1.3.27 | WP_010710809.1 | -
myristoyl-cardiolipin synthase | 2 Phosphatidylglycerol (ditetradecanoyl, n-C14:0) ⇌ cardiolipin (tetratetradecanoyl, n-C14:0) + Glycerol | cytosol | 2.7.8.- | HMPREF1341_RS04960 or HMPREF1341_RS18265 | -
palmitoyl-cardiolipin synthase | 2 Phosphatidylglycerol (dihexadecanoyl, n-C16:0) ⇌ cardiolipin (tetrahexadecanoyl, n-C16:0) + Glycerol | cytosol | 2.7.8.- | HMPREF1341_RS04960 or HMPREF1341_RS18265 | -
stearoyl-cardiolipin synthase | 2 Phosphatidylglycerol (dioctadecanoyl, n-C18:0) ⇌ cardiolipin (tetraoctadecanoyl, n-C18:0) + Glycerol | cytosol | 2.7.8.- | HMPREF1341_RS04960 or HMPREF1341_RS18265 | -
anteisopentadecanoyl-cardiolipin synthase | 2 Phosphatidylglycerol (12-methyl-tetradecanoyl, anteiso-C15) ⇌ cardiolipin (12-methyl-tetradecanoyl, anteiso-C15) + Glycerol | cytosol | 2.7.8.- | HMPREF1341_RS18265 or HMPREF1341_RS04960 | -
anteisoheptadecanoyl-cardiolipin synthase | 2 Phosphatidylglycerol (14-methyl-hexadecanoyl, anteiso-C17) ⇌ cardiolipin (14-methyl-hexadecanoyl, anteiso-C17) + Glycerol | cytosol | 2.7.8.- | HMPREF1341_RS04960 or HMPREF1341_RS18265 | -
isotetradecanoyl-cardiolipin synthase | 2 Phosphatidylglycerol (12-methyltridecanoyl, iso-C14) ⇌ cardiolipin (12-methyl-tridecanoyl, iso-C14) + Glycerol | cytosol | 2.7.8.- | HMPREF1341_RS18265 or HMPREF1341_RS04960 | -
isopentadecanoyl-cardiolipin synthase | 2 Phosphatidylglycerol (13-methyltetradecanoyl, iso-C15) ⇌ cardiolipin (13-methyl-tetradecanoyl, iso-C15) + Glycerol | cytosol | 2.7.8.- | HMPREF1341_RS18265 or HMPREF1341_RS04960 | -
isohexadecanoyl-cardiolipin synthase | 2 Phosphatidylglycerol (14-methylpentadecanoyl, iso-C16) ⇌ cardiolipin (14-methyl-pentadecanoyl, iso-C16) + Glycerol | cytosol | 2.7.8.- | HMPREF1341_RS04960 or HMPREF1341_RS18265 | -
isoheptadecanoyl-cardiolipin synthase | 2 Phosphatidylglycerol (15-methyl-hexadecanoyl, iso-C17) ⇌ cardiolipin (15-methyl-hexadecanoyl, iso-C17) + Glycerol | cytosol | 2.7.8.- | HMPREF1341_RS18265 or HMPREF1341_RS04960 | -
Glycerol dehydrogenase | Glycerol + NAD+ → glycerone + H+ + NADH | cytosol | 1.1.1.6 | (WP_002363858.1 or HMPREF1341_RS19120 or HMPREF1341_RS10865 or HMPREF1341_RS07380 or WP_002376081.1) or (HMPREF1341_RS19120 or WP_002363858.1 or HMPREF1341_RS07380 or WP_002376081.1 or HMPREF1341_RS10865) | -
Glycerol Kinase | ATP + Glycerol → ADP + Glycerol 3-phosphate + H+ | cytosol | 2.7.1.30 | HMPREF1341_RS06635 or WP_002357138.1 | -
glycerol-3-phosphate acyltransferase (C12:0) | Dodecanoyl-ACP (n-C12:0ACP) + Glycerol 3-phosphate → 1-acyl-sn-glycerol 3-phosphate(2-) + acyl carrier protein | cytosol | 2.3.1.15 | WP_002382346.1 or (HMPREF1341_RS10710 and HMPREF1341_RS18110) | -
1-tetradecanoyl-sn-glycerol 3-phosphate O-acyltransferase (n-C12:0) | 1-acyl-sn-glycerol 3-phosphate(2-) + Dodecanoyl-ACP (n-C12:0ACP) → acyl carrier protein + 1,2-didodecanoyl-sn-glycerol 3-phosphate | cytosol | 2.3.1.51 | WP_002367188.1 or HMPREF1341_RS06110 | -
CDP-diacylglycerol synthetase (n-C12:0) | CTP + H+ + 1,2-didodecanoyl-sn-glycerol 3-phosphate → CDP-1,2-didodecanoylglycerol + Diphosphate | cytosol | 2.7.7.41 | WP_002359680.1 or HMPREF1341_RS09770 | -
Phosphatidylglycerol synthase (n-C12:0) | CDP-1,2-didodecanoylglycerol + Glycerol 3-phosphate → CMP + H+ + Phosphatidylglycerophosphate (didodecanoyl, n-C12:0) | cytosol | 2.7.8.5 | HMPREF1341_RS10890 or WP_002365382.1 | -
phosphatidylglycerol phosphate phosphatase (n-C14:0) | H2O + Phosphatidylglycerophosphate (didodecanoyl, n-C12:0) → Phosphatidylglycerol (didodecanoyl, n-C12:0) + phosphate | cytosol | 3.1.3.27 | WP_010710809.1 | -
Lysophospholipase L1 (2-acylglycerophosphotidate, n-C12:0) | 1-acyl-sn-glycerol 3-phosphate(2-) + H2O → laurate + Glycerol 3-phosphate + H+ | cytosol | 3.1.1.5 | HMPREF1341_RS11930 | -
glycerol-3-phosphate acyltransferase (C14:0) | Glycerol 3-phosphate + Myristoyl-ACP (n-C14:0ACP) → 1-tetradecanoyl-sn-glycerol 3-phosphate + acyl carrier protein | cytosol | 2.3.1.15 | WP_002382346.1 or (HMPREF1341_RS18110 and HMPREF1341_RS10710) | -
1-tetradecanoyl-sn-glycerol 3-phosphate O-acyltransferase (n-C14:0) | 1-tetradecanoyl-sn-glycerol 3-phosphate + Myristoyl-ACP (n-C14:0ACP) → acyl carrier protein + 1,2-ditetradecanoyl-sn-glycerol 3-phosphate | cytosol | 2.3.1.51 | HMPREF1341_RS06110 or WP_002367188.1 | -
Lysophospholipase L1 (2-acylglycerophosphotidate, n-C14:0) | 1-tetradecanoyl-sn-glycerol 3-phosphate + H2O → Glycerol 3-phosphate + H+ + tetradecanoate (n-C14:0) | cytosol | 3.1.1.5 | HMPREF1341_RS11930 | -
glycerol-3-phosphate acyltransferase (C14:1) | Glycerol 3-phosphate + cis-tetradec-7-enoyl-[acyl-carrier protein] (n-C14:1) → 1-tetradec-7-enoyl-sn-glycerol 3-phosphate + acyl carrier protein | cytosol | 2.3.1.15 | WP_002382346.1 or (HMPREF1341_RS18110 and HMPREF1341_RS10710) | -
1-tetradec-7-enoyl-sn-glycerol 3-phosphate O-acyltransferase (n-C14:1) | 1-tetradec-7-enoyl-sn-glycerol 3-phosphate + cis-tetradec-7-enoyl-[acyl-carrier protein] (n-C14:1) → acyl carrier protein + 1,2-ditetradec-7-enoyl-sn-glycerol 3-phosphate | cytosol | 2.3.1.51 | HMPREF1341_RS06110 or WP_002367188.1 | -
CDP-diacylglycerol synthetase (n-C14:1) | CTP + H+ + 1,2-ditetradec-7-enoyl-sn-glycerol 3-phosphate → CDP-1,2-ditetradec-7-enoylglycerol + Diphosphate | cytosol | 2.7.7.41 | HMPREF1341_RS09770 or WP_002359680.1 | -
Phosphatidylglycerol synthase (n-C14:1) | CDP-1,2-ditetradec-7-enoylglycerol + Glycerol 3-phosphate → CMP + H+ + Phosphatidylglycerophosphate (ditetradec-7-enoyl, n-C14:1) | cytosol | 2.7.8.5 | HMPREF1341_RS10890 or WP_002365382.1 | -
phosphatidylglycerol phosphate phosphatase (n-C14:1) | H2O + Phosphatidylglycerophosphate (ditetradec-7-enoyl, n-C14:1) → Phosphatidylglycerol (ditetradec-7-enoyl, n-C14:1) + phosphate | cytosol | 3.1.3.27 | WP_010710809.1 | -
Lysophospholipase L1 (2-acylglycerophosphotidate, n-C14:1) | 1-tetradec-7-enoyl-sn-glycerol 3-phosphate + H2O → Glycerol 3-phosphate + H+ + tetradecenoate (n-C14:1) | cytosol | 3.1.1.5 | HMPREF1341_RS11930 | -
glycerol-3-phosphate acyltransferase (C16:0) | Glycerol 3-phosphate + Palmitoyl-ACP (n-C16:0ACP) → 1-hexadecanoyl-sn-glycerol 3-phosphate + acyl carrier protein | cytosol | 2.3.1.15 | WP_002382346.1 or (HMPREF1341_RS10710 and HMPREF1341_RS18110) | -
palmitoyl-1-acylglycerol-3-phosphate O-acyltransferase | 1-hexadecanoyl-sn-glycerol 3-phosphate + Palmitoyl-CoA (n-C16:0CoA) → CoA + 1,2-dihexadecanoyl-sn-glycerol 3-phosphate | cytosol | 2.3.1.51 | HMPREF1341_RS06110 or WP_002367188.1 | -
CDP-diacylglycerol synthetase (n-C16:0) | CTP + H+ + 1,2-dihexadecanoyl-sn-glycerol 3-phosphate → CDP-1,2-dihexadecanoylglycerol + Diphosphate | cytosol | 2.7.7.41 | HMPREF1341_RS09770 or WP_002359680.1 | -
Phosphatidylglycerol synthase (n-C16:0) | CDP-1,2-dihexadecanoylglycerol + Glycerol 3-phosphate → CMP + H+ + Phosphatidylglycerophosphate (dihexadecanoyl, n-C16:0) | cytosol | 2.7.8.5 | WP_002365382.1 or HMPREF1341_RS10890 | -
phosphatidylglycerol phosphate phosphatase (n-C16:0) | H2O + Phosphatidylglycerophosphate (dihexadecanoyl, n-C16:0) → Phosphatidylglycerol (dihexadecanoyl, n-C16:0) + phosphate | cytosol | 3.1.3.27 | WP_010710809.1 | -
1-hexadecanoyl-sn-glycerol 3-phosphate O-acyltransferase (n-C16:0) | 1-hexadecanoyl-sn-glycerol 3-phosphate + Palmitoyl-ACP (n-C16:0ACP) → acyl carrier protein + 1,2-dihexadecanoyl-sn-glycerol 3-phosphate | cytosol | 2.3.1.51 | WP_002367188.1 or HMPREF1341_RS06110 | -
Lysophospholipase L1 (2-acylglycerophosphotidate, n-C16:0) | 1-hexadecanoyl-sn-glycerol 3-phosphate + H2O → Glycerol 3-phosphate + H+ + Hexadecanoate (n-C16:0) | cytosol | 3.1.1.5 | HMPREF1341_RS11930 | -
glycerol-3-phosphate acyltransferase (C16:1) | Glycerol 3-phosphate + cis-hexadec-9-enoyl-[acyl-carrier protein] (n-C16:1) → 1-hexadec-9-enoyl-sn-glycerol 3-phosphate + acyl carrier protein | cytosol | 2.3.1.15 | WP_002382346.1 or (HMPREF1341_RS10710 and HMPREF1341_RS18110) | -
1-hexadec-7-enoyl-sn-glycerol 3-phosphate O-acyltransferase (n-C16:1) | 1-hexadec-9-enoyl-sn-glycerol 3-phosphate + cis-hexadec-9-enoyl-[acyl-carrier protein] (n-C16:1) → acyl carrier protein + 1,2-dihexadec-9-enoyl-sn-glycerol 3-phosphate | cytosol | 2.3.1.51 | WP_002367188.1 or HMPREF1341_RS06110 | -
CDP-diacylglycerol synthetase (n-C16:1) | CTP + H+ + 1,2-dihexadec-9-enoyl-sn-glycerol 3-phosphate → CDP-1,2-dihexadec-9-enoylglycerol + Diphosphate | cytosol | 2.7.7.41 | HMPREF1341_RS09770 or WP_002359680.1 | -
Phosphatidylglycerol synthase (n-C16:1) | CDP-1,2-dihexadec-9-enoylglycerol + Glycerol 3-phosphate → CMP + H+ + Phosphatidylglycerophosphate (dihexadec-9-enoyl, n-C16:1) | cytosol | 2.7.8.5 | HMPREF1341_RS10890 or WP_002365382.1 | -
phosphatidylglycerol phosphate phosphatase (n-C16:1) | H2O + Phosphatidylglycerophosphate (dihexadec-9-enoyl, n-C16:1) → Phosphatidylglycerol (dihexadec-9-enoyl, n-C16:1) + phosphate | cytosol | 3.1.3.27 | WP_010710809.1 | -
Lysophospholipase L1 (2-acylglycerophosphotidate, n-C16:1) | 1-hexadec-9-enoyl-sn-glycerol 3-phosphate + H2O → Glycerol 3-phosphate + H+ + Hexadecenoate (n-C16:1) | cytosol | 3.1.1.5 | HMPREF1341_RS11930 | -
glycerol-3-phosphate acyltransferase (C18:0) | Glycerol 3-phosphate + Octadecanoyl-ACP (n-C18:0ACP) → 1-octadecanoyl-sn-glycerol 3-phosphate + acyl carrier protein | cytosol | 2.3.1.15 | WP_002382346.1 or (HMPREF1341_RS18110 and HMPREF1341_RS10710) | -
stearoyl-1-acylglycerol-3-phosphate O-acyltransferase | 1-octadecanoyl-sn-glycerol 3-phosphate + Stearoyl-CoA (n-C18:0CoA) → CoA + 1,2-dioctadecanoyl-sn-glycerol 3-phosphate | cytosol | 2.3.1.51 | HMPREF1341_RS06110 or WP_002367188.1 | -
CDP-diacylglycerol synthetase (n-C18:0) | CTP + H+ + 1,2-dioctadecanoyl-sn-glycerol 3-phosphate → CDP-1,2-dioctadecanoylglycerol + Diphosphate | cytosol | 2.7.7.41 | WP_002359680.1 or HMPREF1341_RS09770 | -
Phosphatidylglycerol synthase (n-C18:0) | CDP-1,2-dioctadecanoylglycerol + Glycerol 3-phosphate → CMP + H+ + Phosphatidylglycerophosphate (dioctadecanoyl, n-C18:0) | cytosol | 2.7.8.5 | HMPREF1341_RS10890 or WP_002365382.1 | -
phosphatidylglycerol phosphate phosphatase (n-C18:0) | H2O + Phosphatidylglycerophosphate (dioctadecanoyl, n-C18:0) → Phosphatidylglycerol (dioctadecanoyl, n-C18:0) + phosphate | cytosol | 3.1.3.27 | WP_010710809.1 | -
Phosphatidylserine syntase (n-C18:0) | CDP-1,2-dioctadecanoylglycerol + L-serine → CMP + H+ + phosphatidylserine (dioctadecanoyl, n-C18:0) | cytosol | 2.7.8.8 | - | -
Phosphatidylserine decarboxylase (n-C18:0) | H+ + phosphatidylserine (dioctadecanoyl, n-C18:0) → CO2 + phosphatidylethanolamine (dioctadecanoyl, n-C18:0) | cytosol | 4.1.1.65 | - | -
Phosphatidate phosphatase (n-C18:0) | H2O + 1,2-dioctadecanoyl-sn-glycerol 3-phosphate → 1,2-Diacyl-sn-glycerol (dioctadecanoyl, n-C18:0) + phosphate | cytosol | 3.1.3.4 | - | -
diacylglycerol kinase (n-C18:0) | 1,2-Diacyl-sn-glycerol (dioctadecanoyl, n-C18:0) + ATP → ADP + H+ + 1,2-dioctadecanoyl-sn-glycerol 3-phosphate | cytosol | 2.7.1.107 | WP_002383476.1 or WP_002356498.1 or WP_002383001.1 or HMPREF1341_RS09365 | -
1-octadecanoyl-sn-glycerol 3-phosphate O-acyltransferase (n-C18:0) | 1-octadecanoyl-sn-glycerol 3-phosphate + Octadecanoyl-ACP (n-C18:0ACP) → acyl carrier protein + 1,2-dioctadecanoyl-sn-glycerol 3-phosphate | cytosol | 2.3.1.51 | HMPREF1341_RS06110 or WP_002367188.1 | -
Lysophospholipase L1 (2-acylglycerophosphotidate, n-C18:0) | 1-octadecanoyl-sn-glycerol 3-phosphate + H2O → Glycerol 3-phosphate + H+ + octadecanoate (n-C18:0) | cytosol | 3.1.1.5 | HMPREF1341_RS11930 | -
glycerol-3-phosphate acyltransferase (C18:1) | Glycerol 3-phosphate + cis-octadec-11-enoyl-[acyl-carrier protein] (n-C18:1) → 1-octadec-11-enoyl-sn-glycerol 3-phosphate + acyl carrier protein | cytosol | 2.3.1.15 | WP_002382346.1 or (HMPREF1341_RS18110 and HMPREF1341_RS10710) | -
1-octadec-7-enoyl-sn-glycerol 3-phosphate O-acyltransferase (n-C18:1) | 1-octadec-11-enoyl-sn-glycerol 3-phosphate + cis-octadec-11-enoyl-[acyl-carrier protein] (n-C18:1) → acyl carrier protein + 1,2-dioctadec-11-enoyl-sn-glycerol 3-phosphate | cytosol | 2.3.1.51 | HMPREF1341_RS06110 or WP_002367188.1 | -
CDP-diacylglycerol synthetase (n-C18:1) | CTP + H+ + 1,2-dioctadec-11-enoyl-sn-glycerol 3-phosphate → CDP-1,2-dioctadec-11-enoylglycerol + Diphosphate | cytosol | 2.7.7.41 | WP_002359680.1 or HMPREF1341_RS09770 | -
Phosphatidylglycerol synthase (n-C18:1) | CDP-1,2-dioctadec-11-enoylglycerol + Glycerol 3-phosphate → CMP + H+ + Phosphatidylglycerophosphate (dioctadec-11-enoyl, n-C18:1) | cytosol | 2.7.8.5 | WP_002365382.1 or HMPREF1341_RS10890 | -
phosphatidylglycerol phosphate phosphatase (n-C18:1) | H2O + Phosphatidylglycerophosphate (dioctadec-11-enoyl, n-C18:1) → Phosphatidylglycerol (dioctadec-11-enoyl, n-C18:1) + phosphate | cytosol | 3.1.3.27 | WP_010710809.1 | -
Lysophospholipase L1 (2-acylglycerophosphotidate, n-C18:1) | 1-octadec-11-enoyl-sn-glycerol 3-phosphate + H2O → Glycerol 3-phosphate + H+ + octadecenoate (n-C18:1) | cytosol | 3.1.1.5 | HMPREF1341_RS11930 | -
anteisopentadecanoyl-glycerol-3-phosphate O-acyltransferase | fa4coa,Anteiso-C15:0 CoA Anteisopentadecanoyl-CoA + Glycerol 3-phosphate + H+ → 1-anteisopentadecanoyl-sn-glycerol 3-phosphate (12-methyl-tetradecanoyl, anteiso-C15) + CoA | cytosol | 2.3.1.15 | WP_002382346.1 or (HMPREF1341_RS18110 and HMPREF1341_RS10710) | -
anteisopentadecanoyl-1-acylglycerol-3-phosphate O-acyltransferase | 1-anteisopentadecanoyl-sn-glycerol 3-phosphate (12-methyl-tetradecanoyl, anteiso-C15) + fa4coa,Anteiso-C15:0 CoA Anteisopentadecanoyl-CoA → CoA + H+ + 1,2-dianteisopentadecanoyl-sn-glycerol 3-phosphate (12-methyl-tetradecanoyl, anteiso-C15) | cytosol | 2.3.1.51 | WP_002367188.1 or HMPREF1341_RS06110 | -
anteisopentadecanoyl-phosphatidate cytidylyltransferase | CTP + H+ + 1,2-dianteisopentadecanoyl-sn-glycerol 3-phosphate (12-methyl-tetradecanoyl, anteiso-C15) → CDP-1,2-dianteisopentadecanoylglycerol (12-methyl-tetradecanoyl, anteiso-C15) + Diphosphate | cytosol | 2.7.7.41 | WP_002359680.1 or HMPREF1341_RS09770 | -
anteisopentadecanoyl-CDPdiacylglycerolsn-glycerol-3-phosphate 3-phosphatidyltransferase | CDP-1,2-dianteisopentadecanoylglycerol (12-methyl-tetradecanoyl, anteiso-C15) + Glycerol 3-phosphate → CMP + H+ + Phosphatidylglycerophosphate (12-methyl-tetradecanoyl, anteiso-C15) | cytosol | 2.7.8.5 | HMPREF1341_RS10890 or WP_002365382.1 | -
anteisopentadecanoyl-Phosphatidylglycerophosphate phosphohydrolase | H2O + Phosphatidylglycerophosphate (12-methyl-tetradecanoyl, anteiso-C15) → Phosphatidylglycerol (12-methyl-tetradecanoyl, anteiso-C15) + phosphate | cytosol | 3.1.3.27 | WP_010710809.1 | -
anteisoheptadecanoyl-glycerol-3-phosphate O-acyltransferase | fa12coa,Anteiso-C17:0 CoA Anteisoheptadecanoyl-CoA + Glycerol 3-phosphate → 1-anteisoheptadecanoyl-sn-glycerol 3-phosphate (14-methyl-hexadecanoyl, anteiso-C17) + CoA | cytosol | 2.3.1.15 | WP_002382346.1 or (HMPREF1341_RS10710 and HMPREF1341_RS18110) | -
anteisoheptadecanoyl-1-acylglycerol-3-phosphate O-acyltransferase | 1-anteisoheptadecanoyl-sn-glycerol 3-phosphate (14-methyl-hexadecanoyl, anteiso-C17) + fa12coa,Anteiso-C17:0 CoA Anteisoheptadecanoyl-CoA → CoA + 1,2-dianteisoheptadecanoyl-sn-glycerol 3-phosphate (14-methyl-hexadecanoyl, anteiso-C17) | cytosol | 2.3.1.51 | WP_002367188.1 or HMPREF1341_RS06110 | -
anteisoheptadecanoyl-phosphatidate cytidylyltransferase | CTP + H+ + 1,2-dianteisoheptadecanoyl-sn-glycerol 3-phosphate (14-methyl-hexadecanoyl, anteiso-C17) → CDP-1,2-dianteisoheptadecanoylglycerol (14-methyl-hexadecanoyl, anteiso-C17) + Diphosphate | cytosol | 2.7.7.41 | HMPREF1341_RS09770 or WP_002359680.1 | -
anteisoheptadecanoyl-CDPdiacylglycerolsn-glycerol-3-phosphate 3-phosphatidyltransferase | CDP-1,2-dianteisoheptadecanoylglycerol (14-methyl-hexadecanoyl, anteiso-C17) + Glycerol 3-phosphate → CMP + H+ + Phosphatidylglycerophosphate (14-methyl-hexadecanoyl, anteiso-C17) | cytosol | 2.7.8.5 | HMPREF1341_RS10890 or WP_002365382.1 | -
anteisoheptadecanoyl-Phosphatidylglycerophosphate phosphohydrolase | H2O + Phosphatidylglycerophosphate (14-methyl-hexadecanoyl, anteiso-C17) → Phosphatidylglycerol (14-methyl-hexadecanoyl, anteiso-C17) + phosphate | cytosol | 3.1.3.27 | WP_010710809.1 | -
anteisoheptadecanoyl-CDPdiacylglycerol-serine O-phosphatidyltransferase | CDP-1,2-dianteisoheptadecanoylglycerol (14-methyl-hexadecanoyl, anteiso-C17) + L-serine → CMP + H+ + Phosphatidylserine (14-methyl-hexadecanoyl, anteiso-C17) | cytosol | 2.7.8.8 | - | -
anteisoheptadecanoyl-phosphatidylserine decarboxylase | H+ + Phosphatidylserine (14-methyl-hexadecanoyl, anteiso-C17) → CO2 + Phosphatidylethanolamine (14-methyl-hexadecanoyl, anteiso-C17) | cytosol | 4.1.1.65 | - | -
anteisoheptadecanoyl-phosphatidic acid phosphatase | H2O + 1,2-dianteisoheptadecanoyl-sn-glycerol 3-phosphate (14-methyl-hexadecanoyl, anteiso-C17) → 1,2-Dianteisoheptadecanoyl-sn-glycerol + phosphate | cytosol | 3.1.3.4 | - | -
anteisoheptadecanoyl-UDP-glucosyltransferase (monoglucosyl) | 1,2-Dianteisoheptadecanoyl-sn-glycerol + UDPglucose ⇌ H+ + Monoglucosyl-1,2 dianteisoheptadecanoylglycerol + UDP | cytosol | - | - | -
anteisoheptadecanoyl-UDP-glucosyltransferase (diglucosyl) | Monoglucosyl-1,2 dianteisoheptadecanoylglycerol + UDPglucose ⇌ Diglucosyl-1,2 dianteisoheptadecanoylglycerol + H+ + UDP | cytosol | - | - | -
anteisoheptadecanoyl-Diacylglycerol kinase | 1,2-Dianteisoheptadecanoyl-sn-glycerol + ATP → ADP + H+ + 1,2-dianteisoheptadecanoyl-sn-glycerol 3-phosphate (14-methyl-hexadecanoyl, anteiso-C17) | cytosol | 2.7.1.107 | HMPREF1341_RS09365 or WP_002383001.1 or WP_002356498.1 or WP_002383476.1 | -